AGORA2 Escherichia coli P0305260 11: genome-scale metabolic model of Escherichia coli P0305260 11 (version 2.01)
AGORA2 reconstructs the metabolism of human-associated microbes: drafts from KBase/ModelSEED refined with the DEMETER pipeline (Heinken et al. 2023, PMID 36658342).

The model has 3173 reactions, 2588 metabolites and 890 genes. Metabolites by compartment: cytosol 1480, extracellular space 554, periplasm 554.

Subsystems (reactions, genes):
- Transport, periplasmatic: 1142, 0
- Exchange/demand reaction: 576, 98
- Glycerophospholipid metabolism: 191, 26
- Drug metabolism: 185, 4
- Fatty acid synthesis: 127, 9
- Nucleotide interconversion: 73, 47
- Cell wall biosynthesis: 36, 22
- Reactions with no subsystem: 36, 11
- Arginine and proline metabolism: 35, 29
- Glycolysis/gluconeogenesis: 33, 41
- Lipopolysaccharide biosynthesis: 30, 20
- Valine, leucine, and isoleucine metabolism: 29, 28
- Ubiquinone and other terpenoid-quinone biosynthesis: 27, 18
- Phenylalanine metabolism: 26, 26
- Pentose phosphate pathway: 26, 20
- Citric acid cycle: 25, 33
- Pyruvate metabolism: 24, 35
- Folate metabolism: 24, 20
- Pyrimidine synthesis: 23, 17
- Starch and sucrose metabolism: 21, 16
- Glycine, serine, alanine, and threonine metabolism: 21, 29
- Methionine and cysteine metabolism: 20, 21
- Vitamin B12 metabolism: 20, 11
- Peptide metabolism: 18, 8
- NAD metabolism: 18, 16
- Biotin metabolism: 17, 9
- Fructose and mannose metabolism: 17, 15
- Glyoxylate and dicarboxylate metabolism: 17, 25
- Pentose and glucuronate interconversions: 16, 15
- Terpenoid backbone biosynthesis: 16, 9
- Lysine metabolism: 15, 12
- Vitamin B6 metabolism: 14, 16
- Purine catabolism: 14, 16
- Thiamine metabolism: 14, 14
- Vitamin B2 metabolism: 14, 13
- Purine synthesis: 13, 13
- Aminosugar metabolism: 12, 12
- CoA synthesis: 12, 10
- Histidine metabolism: 12, 9
- Pyrimidine catabolism: 12, 7
- Propanoate metabolism: 11, 13
- Tryptophan metabolism: 11, 11
- Galactose metabolism: 11, 11
- Glutamate metabolism: 10, 18
- Fatty acid oxidation: 10, 8
- Alanine and aspartate metabolism: 10, 12
- Butanoate metabolism: 9, 9
- Heme synthesis: 9, 7
- Glutathione metabolism: 8, 13
- Sulfur metabolism: 8, 10
- Urea cycle: 7, 10
- Tyrosine metabolism: 6, 7
- Nitrogen metabolism: 6, 3
- Unassigned: 5, 3
- Nucleotide salvage pathway: 4, 4
- Ascorbate and aldarate metabolism: 4, 3
- Others: 4, 4
- Cholesterol metabolism: 4, 3
- Plant polysaccharide degradation: 4, 3
- Bile acid metabolism: 3, 0
- Tetrahydrobiopterin metabolism: 3, 2
- Inositol phosphate metabolism: 3, 1
- ROS detoxification: 3, 6
- Benzoate degradation: 2, 1
- Aminobenzoate degradation: 2, 2
- Beta-alanine metabolism: 2, 2
- Biosynthesis of siderophore group nonribosomal peptides: 2, 2
- Nucleotide sugar metabolism: 2, 3
- tRNA Charging: 2, 2
- Carbon fixation pathways in prokaryotes: 1, 1
- Transport, extracellular: 1, 0
- Heparan sulfate degradation: 1, 2
- Miscellaneous: 1, 2
- Squalene and cholesterol synthesis: 1, 1
- Oxidative phosphorylation: 1, 1
- Naphthalene degradation: 1, 3